PEPTIDOGLYCANSYN-PWY2 in an organism or community that the file does not name
Subsystem of BH (cumbof/muODE), a genome-scale metabolic model of an organism or community that the file does not name. It holds 14 reactions and 12 genes.

reaction | equation | compartment | EC | gene rule | PMID
rxn00193_c0: glutamate racemase | L-Glutamate <=> D-Glutamate | cytosol | 5.1.1.3 | CP136423_1_239 or CP136423_1_3320 | -
rxn02008_c0: UDP-N-acetylmuramoyl-L-alanine:D-glutamate ligase(ADP-forming) | ATP + D-Glutamate + UDP-N-acetylmuramoyl-L-alanine => Phosphate + H+ + ADP + UDP-N-acetylmuramoyl-L-alanyl-D-glutamate | cytosol | 6.3.2.9 | CP136423_1_2733 | -
rxn02011_c0: UDP-N-acetylmuramoyl-L-alanyl-D-glutamate:(L)-meso-2,6-diaminoheptanedioate gamma-ligase (ADP-forming) | ATP + meso-2,6-Diaminopimelate + UDP-N-acetylmuramoyl-L-alanyl-D-glutamate => Phosphate + H+ + ADP + UDP-N-acetylmuramoyl-L-alanyl-D-gamma-glutamyl-meso-2-6-diaminopimelate | cytosol | 6.3.2.13 | CP136423_1_2754 | -
rxn03164_c0: UDP-N-acetylmuramoyl-L-alanyl-D-glutamyl-meso-2,6-diaminoheptanedioate:D-alanyl-D-alanine ligase(ADP-forming) | ATP + Ala-Ala + UDP-N-acetylmuramoyl-L-alanyl-D-gamma-glutamyl-meso-2-6-diaminopimelate => Phosphate + H+ + ADP + UDP-N-acetylmuramoyl-L-alanyl-D-glutamyl-6-carboxy-L-lysyl-D-alanyl- D-alanine | cytosol | 6.3.2.10 | CP136423_1_3019 | -
rxn03904_c0: UDP-N-acetylmuramoyl-L-alanyl-gamma-D-glutamyl-meso-2,6-diaminopimeloyl-D-alanyl-D-alanine:undecaprenyl-phosphate phospho-N-acetylmuramoyl-pentapeptide-transferase | UDP-N-acetylmuramoyl-L-alanyl-D-glutamyl-6-carboxy-L-lysyl-D-alanyl- D-alanine + Undecaprenylphosphate <=> UMP + Undecaprenyl-diphospho-N-acetylmuramoyl-L-alanyl-D-glutamyl-meso-2-6-diaminopimeloyl-D-alanyl-D-alanine | cytosol | 2.7.8.13 | CP136423_1_2734 | -
rxn03903_c0: UDPMurAc(oyl-L-Ala-D-gamma-Glu-L-Lys-D-Ala-D-Ala):undecaprenyl-phosphate phospho-N-acetylmuramoyl-pentapeptide-transferase | UDPMurAc(oyl-L-Ala-D-gamma-Glu-L-Lys-D-Ala-D-Ala) + Undecaprenylphosphate <=> UMP + MurAc(oyl-L-Ala-D-gamma-Glu-L-Lys-D-Ala-D-Ala)-diphospho- undecaprenol | cytosol | 2.7.8.13 | CP136423_1_2734 | -
rxn03933_c0: UDP-N-acetyl-D-glucosamine:N-acetyl-alpha-D-muramyl(oyl-L-Ala-gamma-D-Glu-L-Lys-D-Ala-D-Ala)-diphosphoundecaprenol 4-beta-N-acetylglucosaminlytransferase | UDP-N-acetylglucosamine + MurAc(oyl-L-Ala-D-gamma-Glu-L-Lys-D-Ala-D-Ala)-diphospho- undecaprenol <=> UDP + Undecaprenyl-diphospho-N-acetylmuramoyl-(N-acetylglucosamine)-L-alanyl-gamma-D-glutamyl-L-lysyl-D-alanyl-D-alanine | cytosol | 2.4.1.227 | CP136423_1_296 | -
rxn03408_c0: UDP-N-acetyl-D-glucosamine:undecaprenyl-diphospho-N-acetylmuramoyl-L-alanyl-gamma-D-glutamyl-meso-2,6-diaminopimeloyl-D-alanyl-D-alanine 4-beta-N-acetylglucosaminlytransferase | UDP-N-acetylglucosamine + Undecaprenyl-diphospho-N-acetylmuramoyl-L-alanyl-D-glutamyl-meso-2-6-diaminopimeloyl-D-alanyl-D-alanine <=> UDP + Undecaprenyl-diphospho-N-acetylmuramoyl--N-acetylglucosamine-L-ala-D-glu-meso-2-6-diaminopimeloyl-D-ala-D-ala | cytosol | 2.4.1.227 | CP136423_1_296 | -
rxn00461_c0: Phosphoenolpyruvate:UDP-N-acetyl-D-glucosamine 1-carboxyvinyl-transferase | Phosphoenolpyruvate + UDP-N-acetylglucosamine => Phosphate + UDP-N-acetylglucosamine enolpyruvate | cytosol | 2.5.1.7 | CP136423_1_12 or CP136423_1_2731 | -
rxn02284_c0: UDP-N-acetylmuramate:NADP+ oxidoreductase | H+ + NADH + UDP-N-acetylglucosamine enolpyruvate => NAD + UDP-MurNAc | cytosol | 1.3.1.98 | CP136423_1_2593 | -
rxn02286_c0: UDP-N-acetylmuramate:L-alanine ligase (ADP-forming) | ATP + L-Alanine + UDP-MurNAc => Phosphate + H+ + ADP + UDP-N-acetylmuramoyl-L-alanine | cytosol | 6.3.2.8 | CP136423_1_3005 | -
rxn02285_c0: UDP-N-acetylmuramate:NADP+ oxidoreductase | H+ + NADPH + UDP-N-acetylglucosamine enolpyruvate => NADP + UDP-MurNAc | cytosol | 1.3.1.98 | CP136423_1_2593 | -
rxn00851_c0: D-AlanineD-Alanine ligase (ADP-forming) | ATP + 2 D-Alanine => Phosphate + H+ + ADP + Ala-Ala | cytosol | 6.3.2.4 | CP136423_1_3020 | -
rxn03140_c0: UDP-N-acetylmuramoyl-L-alanyl-D-glutamyl-L-lysine:alanyl-D-alanine ligase (ADP-forming) | ATP + Ala-Ala + UDP-N-acetylmuramoyl-L-alanyl-D-glutamyl-L-lysine => Phosphate + H+ + ADP + UDP-N-acetylmuramoyl-L-alanyl-D-glutamyl-L-lysyl-D-alanyl-D-alanine | cytosol | 6.3.2.10 | CP136423_1_3019 | -